cholesterol degradation to androstenedione II (cholesterol dehydrogenase) in Hyphomicrobium nitrativorans
Subsystem of Hyphomicrobium-nitrativorans (paromita98/RECONSTRUCTION-OF-GENOME-SCALE-METABOLIC-MODEL), a genome-scale metabolic model of Hyphomicrobium nitrativorans. It holds 38 reactions and 2 genes.

1. Succinyl-CoA:acetyl-CoA C-acyltransferase, EC 2.3.1.9, 2.3.1.16
   CoA + 3-Oxoadipyl-CoA => Acetyl-CoA + Succinyl-CoA  (cytosol)
   Genes: NC_022997_1_2401796_2400543
   KEGG R00829; MetaNetX MNXR94967

2. acetyl-CoA:propanoyl-CoA 2-C-acetyltransferase, EC 2.3.1.9, 2.3.1.16
   Acetyl-CoA + Propionyl-CoA <=> CoA + 2-Methylacetoacetyl-CoA  (cytosol)
   Genes: NC_022997_1_2401796_2400543
   KEGG R00927; MetaNetX MNXR95195

3. butanoyl-CoA:acetyl-CoA C-butanoyltransferase, EC 2.3.1.9, 2.3.1.16
   Acetyl-CoA + Butyryl-CoA <=> CoA + 3-Oxohexanoyl-CoA  (cytosol)
   Genes: NC_022997_1_2401796_2400543
   KEGG R01177; MetaNetX MNXR95196

4. (S)-Hydroxyhexanoyl-CoA:NAD+ oxidoreductase, EC 1.1.1.35
   NAD + (S)-Hydroxyhexanoyl-CoA <=> H+ + NADH + 3-Oxohexanoyl-CoA  (cytosol)
   Genes: NC_022997_1_2403866_2401920
   KEGG R04748; MetaNetX MNXR100543

5. Octanoyl-CoA:acetyl-CoA C-acyltransferase, EC 2.3.1.9, 2.3.1.16
   Acetyl-CoA + Octanoyl-CoA <=> CoA + 3-Oxodecanoyl-CoA  (cytosol)
   Genes: NC_022997_1_2401796_2400543
   KEGG R03778; MetaNetX MNXR95198

6. (S)-Hydroxydecanoyl-CoA:NAD+ oxidoreductase, EC 1.1.1.35
   NAD + (S)-Hydroxydecanoyl-CoA <=> H+ + NADH + 3-Oxodecanoyl-CoA  (cytosol)
   Genes: NC_022997_1_2403866_2401920
   KEGG R04743; MetaNetX MNXR100545

7. myristoyl-CoA:acetylCoA C-myristoyltransferase, EC 2.3.1.9, 2.3.1.16
   Acetyl-CoA + Myristoyl-CoA <=> CoA + 3-Oxopalmitoyl-CoA  (cytosol)
   Genes: NC_022997_1_2401796_2400543
   KEGG R03991; MetaNetX MNXR95203

8. (S)-3-Hydroxyhexadecanoyl-CoA:NAD+ oxidoreductase, EC 1.1.1.35
   NAD + (S)-3-Hydroxyhexadecanoyl-CoA <=> H+ + NADH + 3-Oxopalmitoyl-CoA  (cytosol)
   Genes: NC_022997_1_2403866_2401920
   KEGG R04737; MetaNetX MNXR100548

9. Decanoyl-CoA:acetyl-CoA C-acyltransferase, EC 2.3.1.9, 2.3.1.16
   Acetyl-CoA + Decanoyl-CoA <=> CoA + 3-Oxododecanoyl-CoA  (cytosol)
   Genes: NC_022997_1_2401796_2400543
   KEGG R04742; MetaNetX MNXR95200

10. (S)-3-Hydroxydodecanoyl-CoA:NAD+ oxidoreductase, EC 1.1.1.35
   NAD + (S)-3-Hydroxydodecanoyl-CoA <=> H+ + NADH + 3-Oxododecanoyl-CoA  (cytosol)
   Genes: NC_022997_1_2403866_2401920
   KEGG R04741; MetaNetX MNXR100546

11. Hexanoyl-CoA:acetyl-CoA C-acyltransferase, EC 2.3.1.9, 2.3.1.16
   Acetyl-CoA + Hexanoyl-CoA <=> CoA + 3-Oxooctanoyl-CoA  (cytosol)
   Genes: NC_022997_1_2401796_2400543
   KEGG R04747; MetaNetX MNXR109092

12. (S)-Hydroxyoctanoyl-CoA:NAD+ oxidoreductase, EC 1.1.1.35
   NAD + (S)-Hydroxyoctanoyl-CoA <=> H+ + NADH + 3-Oxooctanoyl-CoA  (cytosol)
   Genes: NC_022997_1_2403866_2401920
   KEGG R04745; MetaNetX MNXR100544

13. rxn03796, EC 2.3.1.9, 2.3.1.16
   CoA + Benzoyl acetyl-CoA <=> H+ + Acetyl-CoA + Benzoyl-CoA  (cytosol)
   Genes: NC_022997_1_2401796_2400543
   KEGG R05506; MetaNetX MNXR109642

14. Acyl-CoA:acetyl-CoA C-acyltransferase, EC 2.3.1.9, 2.3.1.16
   Acetyl-CoA + Acyl-CoA <=> CoA + 3-Oxoacyl-CoA  (cytosol)
   Genes: NC_022997_1_2401796_2400543
   KEGG R00391; MetaNetX MNXR100928

15. (3S)-3-Hydroxyacyl-CoA:NAD+ oxidoreductase, EC 1.1.1.35
   NAD + (S)-3-Hydroxyacyl-CoA <=> H+ + NADH + 3-Oxoacyl-CoA  (cytosol)
   Genes: NC_022997_1_2403866_2401920
   KEGG R01778; MetaNetX MNXR100551

16. Lauroyl-CoA:acetyl-CoA C-acyltransferase, EC 2.3.1.9, 2.3.1.16
   Acetyl-CoA + Lauroyl-CoA <=> CoA + 3-Oxotetradecanoyl-CoA  (cytosol)
   Genes: NC_022997_1_2401796_2400543
   KEGG R03858; MetaNetX MNXR95201

17. (S)-3-Hydroxytetradecanoyl-CoA:NAD+ oxidoreductase, EC 1.1.1.35
   H+ + NADH + 3-Oxotetradecanoyl-CoA => NAD + (S)-3-Hydroxytetradecanoyl-CoA  (cytosol)
   Genes: NC_022997_1_2403866_2401920
   KEGG R04739; MetaNetX MNXR100547

18. rxn07681, EC 2.3.1.9, 2.3.1.16
   Acetyl-CoA + OPC6-CoA <=> CoA + 3-Oxo-OPC8-CoA  (cytosol)
   Genes: NC_022997_1_2401796_2400543
   KEGG R07891; MetaNetX MNXR111474

19. rxn07680, EC 1.1.1.35
   NAD + 3-Hydroxy-OPC8-CoA <=> H+ + NADH + 3-Oxo-OPC8-CoA  (cytosol)
   Genes: NC_022997_1_2403866_2401920
   KEGG R07890; MetaNetX MNXR111473

20. rxn07685, EC 2.3.1.9, 2.3.1.16
   Acetyl-CoA + OPC4-CoA <=> CoA + 3-Oxo-OPC6-CoA  (cytosol)
   Genes: NC_022997_1_2401796_2400543
   KEGG R07895; MetaNetX MNXR111478

21. rxn07684, EC 1.1.1.35
   NAD + 3-Hydroxy-OPC6-CoA <=> H+ + NADH + 3-Oxo-OPC6-CoA  (cytosol)
   Genes: NC_022997_1_2403866_2401920
   KEGG R07894; MetaNetX MNXR111477

22. rxn07689, EC 2.3.1.9, 2.3.1.16
   Acetyl-CoA + (+)-7-Isojasmonic acid CoA <=> CoA + 3-Oxo-OPC4-CoA  (cytosol)
   Genes: NC_022997_1_2401796_2400543
   KEGG R07899; MetaNetX MNXR111482

23. rxn07688, EC 1.1.1.35
   NAD + 3-Hydroxy-OPC4-CoA <=> H+ + NADH + 3-Oxo-OPC4-CoA  (cytosol)
   Genes: NC_022997_1_2403866_2401920
   KEGG R07898; MetaNetX MNXR111481

24. rxn07727, EC 2.3.1.9, 2.3.1.16
   Acetyl-CoA + (4Z,7Z,10Z,13Z,16Z,19Z)-Docosahexaenoyl-CoA <=> CoA + (6Z,9Z,12Z,15Z,18Z,21Z)-3-Oxotetracosahexa-6,9,12,15,18,21-enoyl-CoA  (cytosol)
   Genes: NC_022997_1_2401796_2400543
   KEGG R07937; MetaNetX MNXR111520

25. rxn07743, EC 2.3.1.9, 2.3.1.16
   Acetyl-CoA + (4Z,7Z,10Z,13Z,16Z)-Docosapentaenoyl-CoA <=> CoA + (6Z,9Z,12Z,15Z,18Z)-3-Oxotetracosapenta-6,9,12,15,18-enoyl-CoA  (cytosol)
   Genes: NC_022997_1_2401796_2400543
   KEGG R07953; MetaNetX MNXR111536

26. 7-methyl-3-oxo-6-octenoyl-CoA:acetyl-CoA C-acyltransferase, EC 2.3.1.9, 2.3.1.16
   CoA + 7-Methyl-3-oxo-6-octenoyl-CoA <=> Acetyl-CoA + 5-Methylhex-4-enoyl-CoA  (cytosol)
   Genes: NC_022997_1_2401796_2400543
   KEGG R08091; MetaNetX MNXR111670

27. 3-methylcrotonyl-CoA:acetyl-CoA C-acyltransferase, EC 2.3.1.9, 2.3.1.16
   CoA + 5-Methyl-3-oxo-4-hexenoyl-CoA <=> H+ + Acetyl-CoA + Dimethylacryloyl-CoA  (cytosol)
   Genes: NC_022997_1_2401796_2400543
   KEGG R08095; MetaNetX MNXR111674

28. (S)-3-Hydroxybutanoyl-CoA:NAD+ oxidoreductase, EC 1.1.1.35
   NAD + (S)-3-Hydroxybutyryl-CoA <=> H+ + NADH + Acetoacetyl-CoA  (cytosol)
   Genes: NC_022997_1_2403866_2401920
   KEGG R01975; MetaNetX MNXR100541

29. 3alpha,7alpha,24-trihydroxy-5beta-cholestanoyl-CoA:NAD+ oxidoreductase, EC 1.1.1.35
   NAD + 3alpha,7alpha,24-Trihydroxy-5beta-cholestanoyl-CoA <=> H+ + NADH + 3alpha,7alpha-Dihydroxy-5beta-24-oxocholestanoyl-CoA  (cytosol)
   Genes: NC_022997_1_2403866_2401920
   KEGG R04810; MetaNetX MNXR109134

30. acetyl-CoA C-acyltransferase, putative / 3-ketoacyl-CoA thiolase, putative, EC 2.3.1.9, 2.3.1.16
   CoA + 3alpha,7alpha-Dihydroxy-5beta-24-oxocholestanoyl-CoA => Propionyl-CoA + Chenodeoxyglycocholoyl-CoA  (cytosol)
   Genes: NC_022997_1_2401796_2400543

31. 3alpha,7alpha,12alpha,24-tetrahydroxy-5beta-cholestanoyl-CoA:NAD+ oxidoreductase, EC 1.1.1.35
   NAD + 3alpha,7alpha,12alpha,24-Tetrahydroxy-5beta-cholestanoyl-CoA <=> H+ + NADH + 3alpha,7alpha,12alpha-Trihydroxy-5beta-24-oxocholestanoyl-CoA  (cytosol)
   Genes: NC_022997_1_2403866_2401920
   KEGG R04812; MetaNetX MNXR109136

32. 3alpha,7alpha,12alpha,24-tetrahydroxy-5beta-cholestanoyl-CoA:NAD+ oxidoreductase, EC 1.1.1.35
   NAD + (24R,25R)-3alpha,7alpha,12alpha,24-Tetrahydroxy-5beta-cholestan-26- oyl-CoA <=> H+ + NADH + 3alpha,7alpha,12alpha-Trihydroxy-5beta-24-oxocholestanoyl-CoA  (cytosol)
   Genes: NC_022997_1_2403866_2401920

33. (3S)-3-Hydroxyacyl-CoA:NAD+ oxidoreductase, EC 1.1.1.35
   NAD + (Hydroxymethylphenyl)succinyl-CoA <=> H+ + NADH + Benzoylsuccinyl-CoA  (cytosol)
   Genes: NC_022997_1_2403866_2401920
   KEGG R05575; MetaNetX MNXR109693

34. (S)-3-hydroxyacyl-CoA:NAD+ oxidoreductase, EC 1.1.1.35
   H+ + NADH + 3-Oxoadipyl-CoA => NAD + (3S)-3-Hydroxyadipyl-CoA  (cytosol)
   Genes: NC_022997_1_2403866_2401920
   KEGG R06941; MetaNetX MNXR100555

35. 3-hydroxy-5-methylhex-4-enoyl-CoA:NAD+ oxidoreductase, EC 1.1.1.35
   NAD + 3-Hydroxy-5-methylhex-4-enoyl-CoA <=> H+ + NADH + 5-Methyl-3-oxo-4-hexenoyl-CoA  (cytosol)
   Genes: NC_022997_1_2403866_2401920
   KEGG R08094; MetaNetX MNXR111673

36. 3-hydroxyacyl-CoA dehydrogenase (3-oxooctadecanoyl-CoA), EC 1.1.1.35
   NAD + (S)-3-Hydroxyoctadecanoyl-CoA => H+ + NADH + 3-Oxostearoyl-CoA  (cytosol)
   Genes: NC_022997_1_2403866_2401920

37. 3-ketoacyl-CoA thiolase, EC 2.3.1.9, 2.3.1.16
   CoA + 3-Oxostearoyl-CoA => H+ + Acetyl-CoA + Palmitoyl-CoA  (cytosol)
   Genes: NC_022997_1_2401796_2400543

38. 3-Hydroxy-2-methylpropanoate:NAD+ oxidoreductase, EC 1.1.1.35
   NAD + (2R)-3-hydroxy-2-methylpropanoate <=> H+ + NADH + (2S)-2-methyl-3-oxopropanoate  (cytosol)
   Genes: NC_022997_1_2403866_2401920

Genes: NC_022997_1_2401796_2400543, NC_022997_1_2403866_2401920